One subsystem of P1_C10 (Mvgnu/glyclact), a genome-scale metabolic model of an organism or community that the file does not name: 16 reactions and 25 genes.
The model file names no subsystems; reactions are grouped by the subsystem or pathway that their identifiers have in BiGG, VMH, KEGG or MetaCyc, so a group may be only a fragment of its pathway.

reaction | equation | compartment | EC | gene rule | PMID
Oxoglutarate dehydrogenase (dihydrolipoamide S-succinyltransferase) | CoA + S Succinyldihydrolipoamide → Dihydrolipoamide + Succinyl-CoA | cytosol | 2.3.1.61 | - | -
Succinyl-CoA synthetase (ADP-forming) | ATP + CoA + Succinate ⇌ ADP + Phosphate + Succinyl-CoA | cytosol | 6.2.1.5 | NLLLEJLF_00863 or NLLLEJLF_03618 or (NLLLEJLF_00862 and NLLLEJLF_00863) | -
Fumarate reductase | 2-Demethylmenaquinol 8 + Fumarate → 2-Demethylmenaquinone 8 + Succinate | cytosol | 1.3.99.1 | (NLLLEJLF_04806 and NLLLEJLF_04807) or (NLLLEJLF_04804 and NLLLEJLF_04805 and NLLLEJLF_04806 and NLLLEJLF_04807) | -
Fumarase | Fumarate + H2O ⇌ L-Malate | cytosol | 4.2.1.2 | NLLLEJLF_00743 or NLLLEJLF_00744 or NLLLEJLF_04176 | -
Malate dehydrogenase | L-Malate + NAD+ ⇌ H+ + NADH + Oxaloacetate | cytosol | 1.1.1.299, 1.1.1.37 | NLLLEJLF_00979 or NLLLEJLF_03235 | -
Citrate synthase | Acetyl-CoA + H2O + Oxaloacetate → Citrate + CoA + H+ | cytosol | 2.3.3.1, 2.3.3.16, 2.3.3.3 | NLLLEJLF_00855 | -
Aconitase (half-reaction A, Citrate hydro-lyase) | Citrate ⇌ Cis-Aconitate + H2O | cytosol | 4.2.1.3 | NLLLEJLF_00476 or NLLLEJLF_02066 | -
Aconitase (half-reaction B, Isocitrate hydro-lyase) | Cis-Aconitate + H2O ⇌ Isocitrate | cytosol | 4.2.1.3 | NLLLEJLF_00476 or NLLLEJLF_02066 | -
Isocitrate dehydrogenase (NADP) | Isocitrate + NADP+ ⇌ 2-Oxoglutarate + CO2 + NADPH | cytosol | 1.1.1.42 | NLLLEJLF_00206 | -
2-Oxogluterate dehydrogenase | 2-Oxoglutarate + CoA + NAD+ → CO2 + NADH + Succinyl-CoA | cytosol | 1.2.1.52, 1.2.4.2, 1.8.1.4, 2.3.1.61 | NLLLEJLF_00860 and NLLLEJLF_00861 and NLLLEJLF_02071 | -
MNXR84838 | 2-Oxoglutarate + CoA + 2 Oxidized ferredoxin → CO2 + 2 Reduced ferredoxin + H+ + Succinyl-CoA | cytosol | - | NLLLEJLF_04310 | -
2 oxoglutarate decarboxylase | 2-Oxoglutarate + H+ → CO2 + Succinic semialdehyde | cytosol | 4.1.1.71 | NLLLEJLF_04310 | -
Citrate lyase | Citrate → Acetate + Oxaloacetate | cytosol | 4.1.3.6 | NLLLEJLF_01526 or (NLLLEJLF_01523 and NLLLEJLF_01524 and NLLLEJLF_01525) or (NLLLEJLF_01523 and NLLLEJLF_01524 and NLLLEJLF_01525 and NLLLEJLF_01526) | -
Malate dehydrogenase (ubiquinone 8 as acceptor) | L-Malate + Ubiquinone-8 → Oxaloacetate + Ubiquinol-8 | cytosol | - | NLLLEJLF_03036 | -
Malate dehydrogenase (menaquinone 8 as acceptor) | L-Malate + Menaquinone 8 → Menaquinol 8 + Oxaloacetate | cytosol | - | NLLLEJLF_03036 | -
Fumarate reductase | Fumarate + Menaquinol 8 → Menaquinone 8 + Succinate | cytosol | - | (NLLLEJLF_04806 and NLLLEJLF_04807) or (NLLLEJLF_04804 and NLLLEJLF_04805 and NLLLEJLF_04806 and NLLLEJLF_04807) | -

Subsystem: Citric Acid Cycle